# Cardiolipin Biosynthesis CL(16:1(9Z)/16:1(9Z)/16:1(9Z)/14:0) (SMP0284065)

Organism: Mus musculus
Category: Metabolite Pathway / Metabolic

## Reactions among these elements
1. Dihydroxyacetone phosphate + NADH => Glycerol 3-phosphate + NAD; catalysed by Glycerol-3-phosphate dehydrogenase [NAD(+)], cytoplasmic (Gpd1)
2. Palmitoleyl-CoA + Glycerol 3-phosphate => Coenzyme A + LysoPA(16:1(9Z)/0:0); catalysed by Glycerol-3-phosphate acyltransferase (Gpam), glycerol-3-phosphate acyltransferase
3. LysoPA(16:1(9Z)/0:0) + Palmitoleyl-CoA => PA(16:1(9Z)/16:1(9Z)) + Coenzyme A; catalysed by 1-Acyl-sn-glycerol-3-phosphate acyltransferase epsilon (Agpat5)
4. Cytidine triphosphate + PA(16:1(9Z)/16:1(9Z)) => Pyrophosphate + CDP-DG(16:1(9Z)/16:1(9Z)); catalysed by Phosphatidate cytidylyltransferase 2 (Cds2)
5. CDP-DG(16:1(9Z)/16:1(9Z)) + Glycerol 3-phosphate => PGP(16:1(9Z)/16:1(9Z)) + Cytidine monophosphate; catalysed by CDP-diacylglycerol--glycerol-3-phosphate 3-phosphatidyltransferase, mitochondrial (Pgs1)

## Proteins
Glycerol-3-phosphate dehydrogenase [NAD(+)], cytoplasmic (Gpd1, P13707); Glycerol-3-phosphate dehydrogenase [NAD(+)], cytoplasmic (Gpd1, Q5DTS5); 1-Acyl-sn-glycerol-3-phosphate acyltransferase epsilon (Agpat5, Q9D1E8); 1-acyl-sn-glycerol-3-phosphate acyltransferase epsilon (Agpat5, Q8CGN6); Phosphatidate cytidylyltransferase 2 (Cds2, Q99L43); Phosphatidate cytidylyltransferase 2 (Cds2, Q6NSU1); CDP-diacylglycerol--glycerol-3-phosphate 3-phosphatidyltransferase, mitochondrial (Pgs1, Q8BHF7); CDP-diacylglycerol--glycerol-3-phosphate 3-phosphatidyltransferase, mitochondrial (Pgs1, Q8R4R7); Phosphatidylglycerophosphatase and protein-tyrosine phosphatase 1 (Ptpmt1, Q66GT5); Phosphatidylglycerophosphatase and protein-tyrosine phosphatase 1 (Ptpmt1, Q9D622); Glycerol-3-phosphate acyltransferase; Cardiolipin synthase

## Genes in the diagram
Gpam, Crls1

## Metabolites
CDP-DG(16:1(9Z)/14:0); CDP-DG(16:1(9Z)/16:1(9Z)); CL(16:1(9Z)/16:1(9Z)/16:1(9Z)/14:0); Coenzyme A; Cytidine monophosphate; Cytidine triphosphate; Dihydroxyacetone phosphate; Glycerol 3-phosphate; Hydrogen Ion; LysoPA(16:1(9Z)/0:0); NAD; NADH; PA(16:1(9Z)/16:1(9Z)); Palmitoleyl-CoA; PG(16:0/16:0); PGP(16:1(9Z)/16:1(9Z)); Phosphate; Pyrophosphate; Water

## Summary
Cardiolipin (CL) is an important component of the inner mitochondrial membrane where it constitutes about 20% of the total lipid composition. It is essential for the optimal function of numerous enzymes that are involved in mitochondrial energy metabolism (Wikipedia). Cardiolipin biosynthesis occurs mainly in the mitochondria, but there also exists an alternative synthesis route for CDP-diacylglycerol that takes place in the endoplasmic reticulum. This second route may supplement this pathway. All membrane-localized enzymes are coloured dark green in the image. First, dihydroxyacetone phosphate (or glycerone phosphate) from glycolysis is used by the cytosolic enzyme glycerol-3-phosphate dehydrogenase [NAD(+)] to synthesize sn-glycerol 3-phosphate. Second, the mitochondrial outer membrane enzyme glycerol-3-phosphate acyltransferase esterifies an acyl-group to the sn-1 position of sn-glycerol 3-phosphate to form 1-acyl-sn-glycerol 3-phosphate (lysophosphatidic acid or LPA). Third, the enzyme 1-acyl-sn-glycerol-3-phosphate acyltransferase converts LPA into phosphatidic acid (PA or 1,2-diacyl-sn-glycerol 3-phosphate) by esterifying an acyl-group to the sn-2 position of the glycerol backbone. PA is then transferred to the inner mitochondrial membrane to continue cardiolipin synthesis. Fourth, magnesium-dependent phosphatidate cytidylyltransferase catalyzes the conversion of PA into CDP-diacylglycerol. Fifth, CDP-diacylglycerol--glycerol-3-phosphate 3-phosphatidyltransferase synthesizes phosphatidylglycerophosphate (PGP). Sixth, phosphatidylglycerophosphatase and protein-tyrosine phosphatase dephosphorylates PGP to form phosphatidylglycerol (PG). Last, cardiolipin synthase catalyzes the synthesis of cardiolipin by transferring a phosphatidyl group from a second CDP-diacylglycerol to PG. It requires a divalent metal cation cofactor.

## References
PMID 3027100, PMID 3755721, PMID 3015943, PMID 1721057, PMID 16682971, PMID 16141072